2420309.3 (emmamglass/Bacterial_Pathogens_GENRE_Database): Synthesis and degradation of ketone bodies
Organism: Streptococcus sp. FDAARGOS_521
3 reactions and 1 gene.
The model file names no subsystems; reactions are grouped by the subsystem or pathway that their identifiers have in BiGG, VMH, KEGG or MetaCyc, so a group may be only a fragment of its pathway.
Gene identifiers with a prefix, such as sag:SAG1316, appear to be sequence matches in KEGG and can belong to other species.

1. (R)-3-Hydroxybutanoate:NAD+ oxidoreductase (rxn00992_c), EC 1.1.1.30
   NAD + (R)-3-Hydroxybutanoate ⇌ NADH + H+ + Acetoacetate  (cytosol)

2. Succinyl-Coa:Acetoacetate Coa-Transferase (rxn00290_c), EC 2.8.3.5
   Acetoacetate + Succinyl-CoA ⇌ Succinate + Acetoacetyl-CoA  (cytosol)

3. Hydroxymethylglutaryl Coa Synthase, Mitochondrial (rxn30395_c), EC 2.3.3.10, 4.1.3.5
   Acetoacetyl-CoA + H2O + Acetyl-CoA → CoA + H+ + HMG-CoA  (cytosol)
   Genes: sag:SAG1316